One subsystem of P1_B6 (Mvgnu/glyclact), a genome-scale metabolic model of an organism or community that the file does not name: 282 reactions and 16 genes (part 2 of 2).
The model file names no subsystems; reactions are grouped by the subsystem or pathway that their identifiers have in BiGG, VMH, KEGG or MetaCyc, so a group may be only a fragment of its pathway.

reaction | equation | compartment | EC | gene rule | PMID
Glycerol-2-phosphate transport via diffusion (extracellular to periplasm) | Glycerol 2-phosphate [extracellular space] ⇌ Glycerol 2-phosphate [periplasm] | several | - | ODOCAPHA_00332 or ODOCAPHA_00999 or ODOCAPHA_02184 or ODOCAPHA_02448 or ODOCAPHA_02710 or ODOCAPHA_02806 | -
Glycerol-3-phosphate transport via diffusion (extracellular to periplasm) | Glycerol 3-phosphate [extracellular space] ⇌ Glycerol 3-phosphate [periplasm] | several | - | ODOCAPHA_00332 or ODOCAPHA_00999 or ODOCAPHA_02184 or ODOCAPHA_02448 or ODOCAPHA_02710 or ODOCAPHA_02806 | -
D-glycerate transport via diffusion (extracellular to periplasm) | (R)-Glycerate [extracellular space] ⇌ (R)-Glycerate [periplasm] | several | - | ODOCAPHA_00332 or ODOCAPHA_00999 or ODOCAPHA_02184 or ODOCAPHA_02448 or ODOCAPHA_02710 or ODOCAPHA_02806 | -
Glycolate transport via diffusion (extracellular to periplasm) | Glycolate [extracellular space] ⇌ Glycolate [periplasm] | several | - | ODOCAPHA_00332 or ODOCAPHA_00999 or ODOCAPHA_02184 or ODOCAPHA_02448 or ODOCAPHA_02710 or ODOCAPHA_02806 | -
Glycerol transport via diffusion (extracellular to periplasm) | Glycerol [extracellular space] ⇌ Glycerol [periplasm] | several | - | ODOCAPHA_00332 or ODOCAPHA_00999 or ODOCAPHA_01035 or ODOCAPHA_01611 or ODOCAPHA_02184 or ODOCAPHA_02448 or ODOCAPHA_02710 or ODOCAPHA_02806 or ODOCAPHA_04552 | -
Glycine transport via diffusion (extracellular to periplasm) | Glycine [extracellular space] ⇌ Glycine [periplasm] | several | - | ODOCAPHA_00332 or ODOCAPHA_00999 or ODOCAPHA_02184 or ODOCAPHA_02448 or ODOCAPHA_02710 or ODOCAPHA_02806 | -
GMP transport via diffusion (extracellular to periplasm) | GMP [extracellular space] ⇌ GMP [periplasm] | several | - | ODOCAPHA_00332 or ODOCAPHA_00999 or ODOCAPHA_02184 or ODOCAPHA_02448 or ODOCAPHA_02710 or ODOCAPHA_02806 | -
Guanosine transport via diffusion (extracellular to periplasm) | Guanosine [extracellular space] ⇌ Guanosine [periplasm] | several | - | ODOCAPHA_00332 or ODOCAPHA_00999 or ODOCAPHA_02184 or ODOCAPHA_02448 or ODOCAPHA_02710 or ODOCAPHA_02806 | -
Glutathione transport via diffusion (extracellular to periplasm) | Reduced glutathione [extracellular space] ⇌ Reduced glutathione [periplasm] | several | - | ODOCAPHA_00332 or ODOCAPHA_00999 or ODOCAPHA_02184 or ODOCAPHA_02448 or ODOCAPHA_02710 or ODOCAPHA_02806 | -
GTP transport via diffusion (extracellular to periplasm) | GTP [extracellular space] ⇌ GTP [periplasm] | several | - | ODOCAPHA_00332 or ODOCAPHA_00999 or ODOCAPHA_02184 or ODOCAPHA_02448 or ODOCAPHA_02710 or ODOCAPHA_02806 | -
Hydrogen peroxide transport via diffusion (external) | Hydrogen peroxide [extracellular space] ⇌ Hydrogen peroxide [periplasm] | several | - | ODOCAPHA_00332 or ODOCAPHA_00999 or ODOCAPHA_02184 or ODOCAPHA_02448 or ODOCAPHA_02710 or ODOCAPHA_02806 (can also be spontaneous) | -
H2O transport via diffusion (extracellular to periplasm) | H2O [extracellular space] ⇌ H2O [periplasm] | several | - | ODOCAPHA_00093 or ODOCAPHA_00332 or ODOCAPHA_00354 or ODOCAPHA_00999 or ODOCAPHA_01611 or ODOCAPHA_02184 or ODOCAPHA_02448 or ODOCAPHA_02710 or ODOCAPHA_02806 or ODOCAPHA_02841 or ODOCAPHA_04202 or ODOCAPHA_04552 (can also be spontaneous) | -
H2s transport via diffusion (extracellular to periplasm) | Hydrogen sulfide [extracellular space] ⇌ Hydrogen sulfide [periplasm] | several | - | ODOCAPHA_00332 or ODOCAPHA_00999 or ODOCAPHA_02184 or ODOCAPHA_02448 or ODOCAPHA_02710 or ODOCAPHA_02806 | -
Hydrogen transport via diffusion (extracellular to periplasm) | Hydrogen [extracellular space] ⇌ Hydrogen [periplasm] | several | - | ODOCAPHA_00332 or ODOCAPHA_00999 or ODOCAPHA_01611 or ODOCAPHA_02184 or ODOCAPHA_02448 or ODOCAPHA_02710 or ODOCAPHA_02806 or ODOCAPHA_04552 | -
3-hydroxycinnamic acid transport via diffusion (extracellular to periplasm) | 3-hydroxycinnamic acid [extracellular space] ⇌ 3-hydroxycinnamic acid [periplasm] | several | - | ODOCAPHA_00332 or ODOCAPHA_00999 or ODOCAPHA_02184 or ODOCAPHA_02448 or ODOCAPHA_02710 or ODOCAPHA_02806 | -
Mercury (Hg+2) transport via diffusion (extracellular to periplasm) | Mercury charged 2 [extracellular space] ⇌ Mercury charged 2 [periplasm] | several | - | ODOCAPHA_00332 or ODOCAPHA_00999 or ODOCAPHA_02184 or ODOCAPHA_02448 or ODOCAPHA_02710 or ODOCAPHA_02806 | -
L-histidine transport via diffusion (extracellular to periplasm) | L-Histidine [extracellular space] ⇌ L-Histidine [periplasm] | several | - | ODOCAPHA_00332 or ODOCAPHA_00999 or ODOCAPHA_02184 or ODOCAPHA_02448 or ODOCAPHA_02710 or ODOCAPHA_02806 | -
L-homoserine transport via diffusion (extracellular to periplasm) | L-Homoserine [extracellular space] ⇌ L-Homoserine [periplasm] | several | - | ODOCAPHA_00332 or ODOCAPHA_00999 or ODOCAPHA_02184 or ODOCAPHA_02448 or ODOCAPHA_02710 or ODOCAPHA_02806 | -
3-(3-hydroxyphenyl)propionate transport via diffusion (extracellular to periplasm) | 3-(3-hydroxy-phenyl)propionate [extracellular space] ⇌ 3-(3-hydroxy-phenyl)propionate [periplasm] | several | - | ODOCAPHA_00332 or ODOCAPHA_00999 or ODOCAPHA_02184 or ODOCAPHA_02448 or ODOCAPHA_02710 or ODOCAPHA_02806 | -
Hexanoate transport via diffusion (extracellular to periplasm) | Hexanoate (n-C6:0) [extracellular space] ⇌ Hexanoate (n-C6:0) [periplasm] | several | - | ODOCAPHA_00332 or ODOCAPHA_00999 or ODOCAPHA_02184 or ODOCAPHA_02448 or ODOCAPHA_02710 or ODOCAPHA_02806 | -
Hypoxanthine transport via diffusion (extracellular to periplasm) | Hypoxanthine [extracellular space] ⇌ Hypoxanthine [periplasm] | several | - | ODOCAPHA_00332 or ODOCAPHA_00999 or ODOCAPHA_01611 or ODOCAPHA_02184 or ODOCAPHA_02448 or ODOCAPHA_02710 or ODOCAPHA_02806 or ODOCAPHA_04552 | -
Proton transport via diffusion (extracellular to periplasm) | H+ [extracellular space] ⇌ H+ [periplasm] | several | - | ODOCAPHA_00332 or ODOCAPHA_00999 or ODOCAPHA_01611 or ODOCAPHA_02184 or ODOCAPHA_02448 or ODOCAPHA_02710 or ODOCAPHA_02806 or ODOCAPHA_04552 | -
Citrate transport via diffusion extracellular to periplasm | Isocitrate [extracellular space] ⇌ Isocitrate [periplasm] | several | - | ODOCAPHA_00999 or ODOCAPHA_02184 or ODOCAPHA_02448 or ODOCAPHA_02806 | -
L-idonate transport via diffusion (extracellular to periplasm) | L-Idonate [extracellular space] ⇌ L-Idonate [periplasm] | several | - | ODOCAPHA_00332 or ODOCAPHA_00999 or ODOCAPHA_02184 or ODOCAPHA_02448 or ODOCAPHA_02710 or ODOCAPHA_02806 | -
L-isoleucine transport via diffusion (extracellular to periplasm) | L-Isoleucine [extracellular space] ⇌ L-Isoleucine [periplasm] | several | - | ODOCAPHA_00332 or ODOCAPHA_00999 or ODOCAPHA_01611 or ODOCAPHA_02184 or ODOCAPHA_02448 or ODOCAPHA_02710 or ODOCAPHA_02806 or ODOCAPHA_04552 | -
IMP transport via diffusion (extracellular to periplasm) | IMP [extracellular space] ⇌ IMP [periplasm] | several | - | ODOCAPHA_00332 or ODOCAPHA_00999 or ODOCAPHA_02184 or ODOCAPHA_02448 or ODOCAPHA_02710 or ODOCAPHA_02806 | -
Indole transport via diffusion (extracellular to periplasm) | Indole [extracellular space] ⇌ Indole [periplasm] | several | - | ODOCAPHA_00332 or ODOCAPHA_00999 or ODOCAPHA_02184 or ODOCAPHA_02448 or ODOCAPHA_02710 or ODOCAPHA_02806 | -
Inositol transport via diffusion (extracellular to periplasm) | Myo-Inositol [extracellular space] ⇌ Myo-Inositol [periplasm] | several | - | ODOCAPHA_00332 or ODOCAPHA_00999 or ODOCAPHA_02184 or ODOCAPHA_02448 or ODOCAPHA_02710 or ODOCAPHA_02806 | -
Isethionate transport via diffusion (extracellular to periplasm) | Isethionic acid [extracellular space] ⇌ Isethionic acid [periplasm] | several | - | ODOCAPHA_00332 or ODOCAPHA_00999 or ODOCAPHA_01611 or ODOCAPHA_02184 or ODOCAPHA_02448 or ODOCAPHA_02710 or ODOCAPHA_02806 or ODOCAPHA_04552 | -
Potassium transport via diffusion (extracellular to periplasm) | Potassium [extracellular space] ⇌ Potassium [periplasm] | several | - | ODOCAPHA_00332 or ODOCAPHA_00999 or ODOCAPHA_01611 or ODOCAPHA_02184 or ODOCAPHA_02448 or ODOCAPHA_02710 or ODOCAPHA_02806 or ODOCAPHA_04552 | -
L-alanyl-D-glutamate transport via diffusion (extracellular to periplasm) | L-alanine-D-glutamate [extracellular space] ⇌ L-alanine-D-glutamate [periplasm] | several | - | ODOCAPHA_00332 or ODOCAPHA_00999 or ODOCAPHA_02448 or ODOCAPHA_02806 | -
L-alanyl-L-glutamate transport via diffusion (extracellular to periplasm) | L-alanine-L-glutamate [extracellular space] ⇌ L-alanine-L-glutamate [periplasm] | several | - | ODOCAPHA_00332 or ODOCAPHA_00999 or ODOCAPHA_02448 or ODOCAPHA_02806 | -
Lactose transport via diffusion (extracellular to periplasm) | Lactose [extracellular space] ⇌ Lactose [periplasm] | several | - | ODOCAPHA_00332 or ODOCAPHA_00999 or ODOCAPHA_02184 or ODOCAPHA_02448 or ODOCAPHA_02710 or ODOCAPHA_02806 | -
L-leucine transport via diffusion (extracellular to periplasm) | L-Leucine [extracellular space] ⇌ L-Leucine [periplasm] | several | - | ODOCAPHA_00332 or ODOCAPHA_00999 or ODOCAPHA_01611 or ODOCAPHA_02184 or ODOCAPHA_02448 or ODOCAPHA_02710 or ODOCAPHA_02806 or ODOCAPHA_04552 | -
Lipoate transport via diffusion (extracellular to periplasm) | Lipoate [extracellular space] ⇌ Lipoate [periplasm] | several | - | ODOCAPHA_00332 or ODOCAPHA_00999 or ODOCAPHA_02448 or ODOCAPHA_02806 | -
L-lysine transport via diffusion (extracellular to periplasm) | L-Lysine [extracellular space] ⇌ L-Lysine [periplasm] | several | - | ODOCAPHA_00332 or ODOCAPHA_00999 or ODOCAPHA_01611 or ODOCAPHA_02184 or ODOCAPHA_02448 or ODOCAPHA_02710 or ODOCAPHA_02806 or ODOCAPHA_04552 | -
L-Lyxose transport via diffusion (extracellular to periplasm) | L-Lyxose [extracellular space] ⇌ L-Lyxose [periplasm] | several | - | ODOCAPHA_00332 or ODOCAPHA_00999 or ODOCAPHA_02184 or ODOCAPHA_02448 or ODOCAPHA_02710 or ODOCAPHA_02806 | -
L-lactate transport via diffusion (extracellular to periplasm) | L-Lactate [extracellular space] ⇌ L-Lactate [periplasm] | several | - | ODOCAPHA_00332 or ODOCAPHA_00999 or ODOCAPHA_02184 or ODOCAPHA_02448 or ODOCAPHA_02710 or ODOCAPHA_02806 | -
D-Malate transport via diffusion (extracellular to periplasm) | D-Malate [extracellular space] ⇌ D-Malate [periplasm] | several | - | ODOCAPHA_00332 or ODOCAPHA_00999 or ODOCAPHA_02184 or ODOCAPHA_02448 or ODOCAPHA_02710 or ODOCAPHA_02806 | -
Malate transport via diffusion (extracellular to periplasm) | L-Malate [extracellular space] ⇌ L-Malate [periplasm] | several | - | ODOCAPHA_00332 or ODOCAPHA_00999 or ODOCAPHA_02184 or ODOCAPHA_02448 or ODOCAPHA_02710 or ODOCAPHA_02806 | -
Mannose 6-phosphate transport via diffusion (extracellular to periplasm) | D-Mannose 6-phosphate [extracellular space] ⇌ D-Mannose 6-phosphate [periplasm] | several | - | ODOCAPHA_00332 or ODOCAPHA_00999 or ODOCAPHA_02184 or ODOCAPHA_02448 or ODOCAPHA_02710 or ODOCAPHA_02806 | -
2-O-alpha-mannosyl-D-glycerate transport via diffusion (extracellular to periplasm) | 2(alpha-D-Mannosyl)-D-glycerate [extracellular space] ⇌ 2(alpha-D-Mannosyl)-D-glycerate [periplasm] | several | - | ODOCAPHA_00332 or ODOCAPHA_00999 or ODOCAPHA_02184 or ODOCAPHA_02448 or ODOCAPHA_02710 or ODOCAPHA_02806 | -
D-mannose transport via diffusion (extracellular to periplasm) | D-Mannose [extracellular space] ⇌ D-Mannose [periplasm] | several | - | ODOCAPHA_00332 or ODOCAPHA_00999 or ODOCAPHA_02184 or ODOCAPHA_02448 or ODOCAPHA_02710 or ODOCAPHA_02806 | -
Melibiose transport via diffusion (extracellular to periplasm) | Melibiose [extracellular space] ⇌ Melibiose [periplasm] | several | - | ODOCAPHA_00332 or ODOCAPHA_00999 or ODOCAPHA_02184 or ODOCAPHA_02448 or ODOCAPHA_02710 or ODOCAPHA_02806 | -
Methanol transport via diffusion (extracellular to periplasm) | Methanol [extracellular space] ⇌ Methanol [periplasm] | several | - | ODOCAPHA_00332 or ODOCAPHA_00999 or ODOCAPHA_01611 or ODOCAPHA_02448 or ODOCAPHA_02806 or ODOCAPHA_04552 (can also be spontaneous) | -
D-methionine transport via diffusion (extracellular to periplasm) | D-Methionine [extracellular space] ⇌ D-Methionine [periplasm] | several | - | ODOCAPHA_00332 or ODOCAPHA_00999 or ODOCAPHA_02184 or ODOCAPHA_02448 or ODOCAPHA_02710 or ODOCAPHA_02806 | -
L-methionine S-oxide diffusion (extracellular) | L-Methionine Sulfoxide [extracellular space] ⇌ L-Methionine Sulfoxide [periplasm] | several | - | ODOCAPHA_00332 or ODOCAPHA_00999 or ODOCAPHA_02184 or ODOCAPHA_02448 or ODOCAPHA_02710 or ODOCAPHA_02806 | -
L-methionine R-oxide diffusion (extracellular) | L-methionine-R-sulfoxide [extracellular space] ⇌ L-methionine-R-sulfoxide [periplasm] | several | - | ODOCAPHA_00332 or ODOCAPHA_00999 or ODOCAPHA_02184 or ODOCAPHA_02448 or ODOCAPHA_02710 or ODOCAPHA_02806 | -
L-methionine transport via diffusion (extracellular to periplasm) | L-Methionine [extracellular space] ⇌ L-Methionine [periplasm] | several | - | ODOCAPHA_00332 or ODOCAPHA_00999 or ODOCAPHA_02184 or ODOCAPHA_02448 or ODOCAPHA_02710 or ODOCAPHA_02806 | -
Magnesium (Mg+2) transport via diffusion (extracellular to periplasm) | Magnesium [extracellular space] ⇌ Magnesium [periplasm] | several | - | ODOCAPHA_00332 or ODOCAPHA_00999 or ODOCAPHA_01611 or ODOCAPHA_02184 or ODOCAPHA_02448 or ODOCAPHA_02710 or ODOCAPHA_02806 or ODOCAPHA_04552 | -
S-methyl-L-methionine transport via diffusion (extracellular to periplasm) | S-Methyl-L-methionine [extracellular space] ⇌ S-Methyl-L-methionine [periplasm] | several | - | ODOCAPHA_00332 or ODOCAPHA_00999 or ODOCAPHA_02184 or ODOCAPHA_02448 or ODOCAPHA_02710 or ODOCAPHA_02806 | -
Mannitol transport via diffusion (extracellular to periplasm) | D-Mannitol [extracellular space] ⇌ D-Mannitol [periplasm] | several | - | ODOCAPHA_00332 or ODOCAPHA_00999 or ODOCAPHA_02184 or ODOCAPHA_02448 or ODOCAPHA_02710 or ODOCAPHA_02806 | -
Manganese (Mn+2) transport via diffusion (extracellular to periplasm) | Manganese [extracellular space] ⇌ Manganese [periplasm] | several | - | ODOCAPHA_00332 or ODOCAPHA_00999 or ODOCAPHA_01611 or ODOCAPHA_02184 or ODOCAPHA_02448 or ODOCAPHA_02710 or ODOCAPHA_02806 or ODOCAPHA_04552 | -
Molybdate transport via diffusion (extracellular to periplasm) | Molybdate [extracellular space] ⇌ Molybdate [periplasm] | several | - | ODOCAPHA_00332 or ODOCAPHA_00999 or ODOCAPHA_01611 or ODOCAPHA_02184 or ODOCAPHA_02448 or ODOCAPHA_02710 or ODOCAPHA_02806 or ODOCAPHA_04552 | -
Methanesulfonate transport via diffusion (extracellular to periplasm) | Methanesulfonate [extracellular space] ⇌ Methanesulfonate [periplasm] | several | - | ODOCAPHA_00332 or ODOCAPHA_00999 or ODOCAPHA_01611 or ODOCAPHA_02184 or ODOCAPHA_02448 or ODOCAPHA_02710 or ODOCAPHA_02806 or ODOCAPHA_04552 | -
Nitrious oxide transport via diffusion (extracellular to periplasm) | Nitrous oxide [extracellular space] ⇌ Nitrous oxide [periplasm] | several | - | ODOCAPHA_00332 or ODOCAPHA_00999 or ODOCAPHA_02184 or ODOCAPHA_02448 or ODOCAPHA_02710 or ODOCAPHA_02806 | -
Nicotinic acid transport via diffusion (extracellular to periplasm) | Nicotinate [extracellular space] ⇌ Nicotinate [periplasm] | several | - | ODOCAPHA_00332 or ODOCAPHA_00999 or ODOCAPHA_02184 or ODOCAPHA_02448 or ODOCAPHA_02710 or ODOCAPHA_02806 | -
Sodium transport via diffusion (extracellular to periplasm) | Sodium [extracellular space] ⇌ Sodium [periplasm] | several | - | ODOCAPHA_00332 or ODOCAPHA_00999 or ODOCAPHA_01611 or ODOCAPHA_02184 or ODOCAPHA_02448 or ODOCAPHA_02710 or ODOCAPHA_02806 or ODOCAPHA_04552 | -
Ammonia transport via diffusion (extracellular to periplasm) | Ammonium [extracellular space] ⇌ Ammonium [periplasm] | several | - | ODOCAPHA_00332 or ODOCAPHA_00999 or ODOCAPHA_01611 or ODOCAPHA_02184 or ODOCAPHA_02448 or ODOCAPHA_02710 or ODOCAPHA_02806 or ODOCAPHA_04552 (can also be spontaneous) | -
Nickel transport via diffusion (extracellular to periplasm) | Nickel [extracellular space] ⇌ Nickel [periplasm] | several | - | ODOCAPHA_00332 or ODOCAPHA_00999 or ODOCAPHA_01611 or ODOCAPHA_02184 or ODOCAPHA_02448 or ODOCAPHA_02710 or ODOCAPHA_02806 or ODOCAPHA_04552 | -
NMN transport via diffusion (extracellular to periplasm) | NMN [extracellular space] ⇌ NMN [periplasm] | several | - | ODOCAPHA_00332 or ODOCAPHA_00999 or ODOCAPHA_02184 or ODOCAPHA_02448 or ODOCAPHA_02710 or ODOCAPHA_02806 | -
Nitrite transport via diffusion (extracellular to periplasm) | Nitrite [extracellular space] ⇌ Nitrite [periplasm] | several | - | ODOCAPHA_00332 or ODOCAPHA_00999 or ODOCAPHA_01611 or ODOCAPHA_02184 or ODOCAPHA_02448 or ODOCAPHA_02710 or ODOCAPHA_02806 or ODOCAPHA_04552 | -
Nitrate transport via diffusion (extracellular to periplasm) | Nitrate [extracellular space] ⇌ Nitrate [periplasm] | several | - | ODOCAPHA_00332 or ODOCAPHA_00999 or ODOCAPHA_01611 or ODOCAPHA_02184 or ODOCAPHA_02448 or ODOCAPHA_02710 or ODOCAPHA_02806 or ODOCAPHA_04552 | -
Nitric oxide transport via diffusion (extracellular to periplasm) | Nitric oxide [extracellular space] ⇌ Nitric oxide [periplasm] | several | - | ODOCAPHA_00332 or ODOCAPHA_00999 or ODOCAPHA_02184 or ODOCAPHA_02448 or ODOCAPHA_02710 or ODOCAPHA_02806 | -
Superoxide anion transport via diffusion (extracellular to periplasm) | Superoxide anion [extracellular space] ⇌ Superoxide anion [periplasm] | several | - | ODOCAPHA_00332 or ODOCAPHA_00999 or ODOCAPHA_02184 or ODOCAPHA_02448 or ODOCAPHA_02710 or ODOCAPHA_02806 | -
Oxygen transport via diffusion (extracellular to periplasm) | O2 [extracellular space] ⇌ O2 [periplasm] | several | - | ODOCAPHA_00332 or ODOCAPHA_00999 or ODOCAPHA_02184 or ODOCAPHA_02448 or ODOCAPHA_02710 or ODOCAPHA_02806 (can also be spontaneous) | -
Oxaloacetate transport via diffusion extracellular to periplasm | Oxaloacetate [extracellular space] ⇌ Oxaloacetate [periplasm] | several | 5.3.2.2 | ODOCAPHA_00999 or ODOCAPHA_02184 or ODOCAPHA_02448 or ODOCAPHA_02806 | -
Octanoate transport via diffusion (extracellular to periplasm) | Octanoate (n-C8:0) [extracellular space] ⇌ Octanoate (n-C8:0) [periplasm] | several | - | ODOCAPHA_00332 or ODOCAPHA_00999 or ODOCAPHA_02184 or ODOCAPHA_02448 or ODOCAPHA_02710 or ODOCAPHA_02806 | -
Ornithine transport via diffusion (extracellular to periplasm) | Ornithine [extracellular space] ⇌ Ornithine [periplasm] | several | - | ODOCAPHA_00332 or ODOCAPHA_00999 or ODOCAPHA_02184 or ODOCAPHA_02448 or ODOCAPHA_02710 or ODOCAPHA_02806 | -
Orotate transport via diffusion (extracellular to periplasm) | Orotate [extracellular space] ⇌ Orotate [periplasm] | several | - | ODOCAPHA_00332 or ODOCAPHA_00999 or ODOCAPHA_02184 or ODOCAPHA_02448 or ODOCAPHA_02710 or ODOCAPHA_02806 | -
Phenethylacetaldehyde transport via diffusion (extracellular to periplasm) | Phenylacetaldehyde [extracellular space] ⇌ Phenylacetaldehyde [periplasm] | several | - | ODOCAPHA_00332 or ODOCAPHA_00999 or ODOCAPHA_02184 or ODOCAPHA_02448 or ODOCAPHA_02710 or ODOCAPHA_02806 | -
Phenethylamine transport via diffusion (extracellular to periplasm) | Phenethylamine [extracellular space] ⇌ Phenethylamine [periplasm] | several | - | ODOCAPHA_00332 or ODOCAPHA_00999 or ODOCAPHA_02184 or ODOCAPHA_02448 or ODOCAPHA_02710 or ODOCAPHA_02806 | -
Phosphoenolpyruvate transport via diffusion extracellular to periplasm | Phosphoenolpyruvate [extracellular space] ⇌ Phosphoenolpyruvate [periplasm] | several | - | ODOCAPHA_00999 or ODOCAPHA_02184 or ODOCAPHA_02448 or ODOCAPHA_02806 | -
L-phenylalanine transport via diffusion (extracellular to periplasm) | L-Phenylalanine [extracellular space] ⇌ L-Phenylalanine [periplasm] | several | - | ODOCAPHA_00332 or ODOCAPHA_00999 or ODOCAPHA_02184 or ODOCAPHA_02448 or ODOCAPHA_02710 or ODOCAPHA_02806 | -
Phosphate transport via diffusion (extracellular to periplasm) | Phosphate [extracellular space] ⇌ Phosphate [periplasm] | several | - | ODOCAPHA_00332 or ODOCAPHA_00999 or ODOCAPHA_01611 or ODOCAPHA_02184 or ODOCAPHA_02448 or ODOCAPHA_02710 or ODOCAPHA_02806 or ODOCAPHA_04552 | -
Pantothenate transport via diffusion (extracellular to periplasm) | (R)-Pantothenate [extracellular space] ⇌ (R)-Pantothenate [periplasm] | several | - | ODOCAPHA_00332 or ODOCAPHA_00999 or ODOCAPHA_02184 or ODOCAPHA_02448 or ODOCAPHA_02710 or ODOCAPHA_02806 | -
Propanal transport via diffusion (extracellular to periplasm) | Propanal [extracellular space] ⇌ Propanal [periplasm] | several | - | ODOCAPHA_00332 or ODOCAPHA_00999 or ODOCAPHA_02184 or ODOCAPHA_02448 or ODOCAPHA_02710 or ODOCAPHA_02806 | -
Propionate transport via diffusion | Propionate (n-C3:0) [extracellular space] ⇌ Propionate (n-C3:0) [periplasm] | several | - | ODOCAPHA_00332 or ODOCAPHA_00999 or ODOCAPHA_01611 or ODOCAPHA_02184 or ODOCAPHA_02448 or ODOCAPHA_02710 or ODOCAPHA_02806 or ODOCAPHA_04552 | -
3-phenylpropionate transport via diffusion (extracellular to periplasm) | Phenylpropanoate [extracellular space] ⇌ Phenylpropanoate [periplasm] | several | - | ODOCAPHA_00332 or ODOCAPHA_00999 or ODOCAPHA_02184 or ODOCAPHA_02448 or ODOCAPHA_02710 or ODOCAPHA_02806 | -
Phosphonate transport via diffusion (extracellular to periplasm) | Phosphonate [extracellular space] ⇌ Phosphonate [periplasm] | several | - | ODOCAPHA_00332 or ODOCAPHA_00999 or ODOCAPHA_02184 or ODOCAPHA_02448 or ODOCAPHA_02710 or ODOCAPHA_02806 | -
L-Prolinylglycine transport via diffusion (extracellular to periplasm) | L-Prolinylglycine [extracellular space] ⇌ L-Prolinylglycine [periplasm] | several | - | ODOCAPHA_00332 or ODOCAPHA_00999 or ODOCAPHA_02184 or ODOCAPHA_02448 or ODOCAPHA_02710 or ODOCAPHA_02806 | -
L-proline transport via diffusion (extracellular to periplasm) | L-Proline [extracellular space] ⇌ L-Proline [periplasm] | several | - | ODOCAPHA_00332 or ODOCAPHA_00999 or ODOCAPHA_02184 or ODOCAPHA_02448 or ODOCAPHA_02710 or ODOCAPHA_02806 | -
Phospho-L-serine transport via diffusion (extracellular to periplasm) | O-Phospho-L-serine [extracellular space] ⇌ O-Phospho-L-serine [periplasm] | several | - | ODOCAPHA_00332 or ODOCAPHA_00999 or ODOCAPHA_02184 or ODOCAPHA_02448 or ODOCAPHA_02710 or ODOCAPHA_02806 | -
Pseudouridine transport via diffusion (extracellular to periplasm) | Pseudouridine [extracellular space] ⇌ Pseudouridine [periplasm] | several | - | ODOCAPHA_00332 or ODOCAPHA_00999 or ODOCAPHA_02448 or ODOCAPHA_02806 | -
Putrescine transport via diffusion (extracellular to periplasm) | Putrescine [extracellular space] ⇌ Putrescine [periplasm] | several | - | ODOCAPHA_00332 or ODOCAPHA_00999 or ODOCAPHA_02184 or ODOCAPHA_02448 or ODOCAPHA_02710 or ODOCAPHA_02806 | -
Pyridoxamine transport via diffusion (extracellular) | Pyridoxamine [extracellular space] ⇌ Pyridoxamine [periplasm] | several | - | ODOCAPHA_00332 or ODOCAPHA_00999 or ODOCAPHA_02448 or ODOCAPHA_02806 | -
Pyridoxine transport via diffusion (extracellular) | Pyridoxine [extracellular space] ⇌ Pyridoxine [periplasm] | several | - | ODOCAPHA_00332 or ODOCAPHA_00999 or ODOCAPHA_02448 or ODOCAPHA_02806 | -
Pyridoxal transport via diffusion (extracellular) | Pyridoxal [extracellular space] ⇌ Pyridoxal [periplasm] | several | - | ODOCAPHA_00332 or ODOCAPHA_00999 or ODOCAPHA_02448 or ODOCAPHA_02806 | -
Pyruvate transport via diffusion (extracellular to periplasm) | Pyruvate [extracellular space] ⇌ Pyruvate [periplasm] | several | - | ODOCAPHA_00332 or ODOCAPHA_00999 or ODOCAPHA_01611 or ODOCAPHA_02184 or ODOCAPHA_02448 or ODOCAPHA_02710 or ODOCAPHA_02806 or ODOCAPHA_04552 | -
Quinate transport via diffusion (extracellular to periplasm) | Quinate [extracellular space] ⇌ Quinate [periplasm] | several | - | ODOCAPHA_00332 or ODOCAPHA_00999 or ODOCAPHA_02448 or ODOCAPHA_02806 | -
Ribose 5-phosphate transport via diffusion (extracellular to periplasm) | Alpha-D-Ribose 5-phosphate [extracellular space] ⇌ Alpha-D-Ribose 5-phosphate [periplasm] | several | - | ODOCAPHA_00332 or ODOCAPHA_00999 or ODOCAPHA_02184 or ODOCAPHA_02448 or ODOCAPHA_02710 or ODOCAPHA_02806 | -
Raffinose transport transport via diffusion extracellular to periplasm | Raffinose [extracellular space] ⇌ Raffinose [periplasm] | several | - | ODOCAPHA_00332 or ODOCAPHA_00999 or ODOCAPHA_02448 or ODOCAPHA_02806 | -
Ribose transport via diffusion (extracellular to periplasm) | D-Ribose [extracellular space] ⇌ D-Ribose [periplasm] | several | - | ODOCAPHA_00332 or ODOCAPHA_00999 or ODOCAPHA_02184 or ODOCAPHA_02448 or ODOCAPHA_02710 or ODOCAPHA_02806 | -
L-rhamnose transport via diffusion (extracellular to periplasm) | L-Rhamnose [extracellular space] ⇌ L-Rhamnose [periplasm] | several | - | ODOCAPHA_00332 or ODOCAPHA_00999 or ODOCAPHA_02184 or ODOCAPHA_02448 or ODOCAPHA_02710 or ODOCAPHA_02806 | -
D-sorbitol transport via diffusion (extracellular to periplasm) | D-Sorbitol [extracellular space] ⇌ D-Sorbitol [periplasm] | several | - | ODOCAPHA_00332 or ODOCAPHA_00999 or ODOCAPHA_02184 or ODOCAPHA_02448 or ODOCAPHA_02710 or ODOCAPHA_02806 | -
Selenate transport via diffusion (extracellular to periplasm) | Selenate [extracellular space] ⇌ Selenate [periplasm] | several | - | ODOCAPHA_00332 or ODOCAPHA_00999 or ODOCAPHA_02448 or ODOCAPHA_02806 | -
L-serine transport via diffusion (extracellular to periplasm) | L-Serine [extracellular space] ⇌ L-Serine [periplasm] | several | - | ODOCAPHA_00332 or ODOCAPHA_00999 or ODOCAPHA_02184 or ODOCAPHA_02448 or ODOCAPHA_02710 or ODOCAPHA_02806 | -
Shikimate transport via diffusion (extracellular to periplasm) | Shikimate [extracellular space] ⇌ Shikimate [periplasm] | several | - | ODOCAPHA_00332 or ODOCAPHA_00999 or ODOCAPHA_02184 or ODOCAPHA_02448 or ODOCAPHA_02710 or ODOCAPHA_02806 | -
Selenite transport via diffusion (extracellular to periplasm) | Selenite [extracellular space] ⇌ Selenite [periplasm] | several | - | ODOCAPHA_00332 or ODOCAPHA_00999 or ODOCAPHA_02448 or ODOCAPHA_02806 | -
Sulfite transport via diffusion (extracellular to periplasm) | Sulfite [extracellular space] ⇌ Sulfite [periplasm] | several | - | ODOCAPHA_00332 or ODOCAPHA_00999 or ODOCAPHA_01611 or ODOCAPHA_02184 or ODOCAPHA_02448 or ODOCAPHA_02710 or ODOCAPHA_02806 or ODOCAPHA_04552 | -
Sulfate transport via diffusion (extracellular to periplasm) | Sulfate [extracellular space] ⇌ Sulfate [periplasm] | several | - | ODOCAPHA_00332 or ODOCAPHA_00999 or ODOCAPHA_01611 or ODOCAPHA_02184 or ODOCAPHA_02448 or ODOCAPHA_02710 or ODOCAPHA_02806 or ODOCAPHA_04552 | -
Spermidine transport via diffusion (extracellular to periplasm) | Spermidine [extracellular space] ⇌ Spermidine [periplasm] | several | - | ODOCAPHA_00332 or ODOCAPHA_00999 or ODOCAPHA_02184 or ODOCAPHA_02448 or ODOCAPHA_02710 or ODOCAPHA_02806 | -
Succinate transport via diffusion (extracellular to periplasm) | Succinate [extracellular space] ⇌ Succinate [periplasm] | several | - | ODOCAPHA_00332 or ODOCAPHA_00999 or ODOCAPHA_02184 or ODOCAPHA_02448 or ODOCAPHA_02710 or ODOCAPHA_02806 | -
Sucrose transport transport via diffusion (extracellular to periplasm) | Sucrose [extracellular space] ⇌ Sucrose [periplasm] | several | - | ODOCAPHA_00332 or ODOCAPHA_00999 or ODOCAPHA_02184 or ODOCAPHA_02448 or ODOCAPHA_02806 | -
Sucrose transport via permease | Sucrose [periplasm] → Sucrose [cytosol] | several | - | ODOCAPHA_01037 | -
Sulfoaceate transport via diffusion (extracellular to periplasm) | Sulfoacetate [extracellular space] ⇌ Sulfoacetate [periplasm] | several | - | ODOCAPHA_00332 or ODOCAPHA_00999 or ODOCAPHA_01611 or ODOCAPHA_02184 or ODOCAPHA_02448 or ODOCAPHA_02710 or ODOCAPHA_02806 or ODOCAPHA_04552 | -
D Tagatose transport via diffusion extracellular to periplasm | D-Tagatose [extracellular space] ⇌ D-Tagatose [periplasm] | several | - | ODOCAPHA_00999 or ODOCAPHA_02184 or ODOCAPHA_02448 or ODOCAPHA_02806 | -
D-tartrate transport via diffusion (extracellular to periplasm) | D-tartrate [extracellular space] ⇌ D-tartrate [periplasm] | several | - | ODOCAPHA_00332 or ODOCAPHA_00999 or ODOCAPHA_02184 or ODOCAPHA_02448 or ODOCAPHA_02806 | -
Tartrate transport via diffusion (extracellular to periplasm) | L-tartrate [extracellular space] ⇌ L-tartrate [periplasm] | several | - | ODOCAPHA_00332 or ODOCAPHA_00999 or ODOCAPHA_02184 or ODOCAPHA_02448 or ODOCAPHA_02710 or ODOCAPHA_02806 | -
Taurine transport via diffusion (extracellular to periplasm) | Taurine [extracellular space] ⇌ Taurine [periplasm] | several | - | ODOCAPHA_00332 or ODOCAPHA_00999 or ODOCAPHA_01611 or ODOCAPHA_02184 or ODOCAPHA_02448 or ODOCAPHA_02710 or ODOCAPHA_02806 or ODOCAPHA_04552 | -
Thiocyanate transport via diffusion (extracellular to periplasm) | Thiocyanate [extracellular space] ⇌ Thiocyanate [periplasm] | several | - | ODOCAPHA_00332 or ODOCAPHA_00999 or ODOCAPHA_02184 or ODOCAPHA_02448 or ODOCAPHA_02710 or ODOCAPHA_02806 | -
Tetrathionate transport via diffusion extracellular to periplasm | Tetrathionate [extracellular space] ⇌ Tetrathionate [periplasm] | several | - | ODOCAPHA_00999 or ODOCAPHA_02184 or ODOCAPHA_02448 or ODOCAPHA_02806 | -
Thymidine transport via diffusion (extracellular to periplasm) | Thymidine [extracellular space] ⇌ Thymidine [periplasm] | several | - | ODOCAPHA_00332 or ODOCAPHA_00999 or ODOCAPHA_02184 or ODOCAPHA_02448 or ODOCAPHA_02710 or ODOCAPHA_02806 | -
Thiamine transport via diffusion (extracellular to periplasm) | Thiamin [extracellular space] ⇌ Thiamin [periplasm] | several | - | ODOCAPHA_00332 or ODOCAPHA_00999 or ODOCAPHA_02184 or ODOCAPHA_02448 or ODOCAPHA_02710 or ODOCAPHA_02806 | -
Phospho-L-threonine transport via diffusion (extracellular to periplasm) | L-Threonine O-3-phosphate [extracellular space] ⇌ L-Threonine O-3-phosphate [periplasm] | several | - | ODOCAPHA_00332 or ODOCAPHA_00999 or ODOCAPHA_02184 or ODOCAPHA_02448 or ODOCAPHA_02710 or ODOCAPHA_02806 | -
L-threonine transport via diffusion (extracellular to periplasm) | L-Threonine [extracellular space] ⇌ L-Threonine [periplasm] | several | - | ODOCAPHA_00332 or ODOCAPHA_00999 or ODOCAPHA_02184 or ODOCAPHA_02448 or ODOCAPHA_02710 or ODOCAPHA_02806 | -
Thymine transport via diffusion (extracellular to periplasm) | Thymine [extracellular space] ⇌ Thymine [periplasm] | several | - | ODOCAPHA_00332 or ODOCAPHA_00999 or ODOCAPHA_02184 or ODOCAPHA_02448 or ODOCAPHA_02710 or ODOCAPHA_02806 | -
Trimethylamine N-oxide transport via diffusion (extracellular to periplasm) | Trimethylamine N-oxide [extracellular space] ⇌ Trimethylamine N-oxide [periplasm] | several | - | ODOCAPHA_00332 or ODOCAPHA_00999 or ODOCAPHA_02184 or ODOCAPHA_02448 or ODOCAPHA_02710 or ODOCAPHA_02806 | -
Trimethylamine transport via diffusion (extracellular to periplasm) | Trimethylamine [extracellular space] ⇌ Trimethylamine [periplasm] | several | - | ODOCAPHA_00332 or ODOCAPHA_00999 or ODOCAPHA_02184 or ODOCAPHA_02448 or ODOCAPHA_02710 or ODOCAPHA_02806 | -
Trehalose transport via diffusion (extracellular to periplasm) | Trehalose [extracellular space] ⇌ Trehalose [periplasm] | several | - | ODOCAPHA_00332 or ODOCAPHA_00999 or ODOCAPHA_02184 or ODOCAPHA_02448 or ODOCAPHA_02710 or ODOCAPHA_02806 | -
L-tryptophan transport via diffusion (extracellular to periplasm) | L-Tryptophan [extracellular space] ⇌ L-Tryptophan [periplasm] | several | - | ODOCAPHA_00332 or ODOCAPHA_00999 or ODOCAPHA_02184 or ODOCAPHA_02448 or ODOCAPHA_02710 or ODOCAPHA_02806 | -
Thiosulfate transport via diffusion (extracellular to periplasm) | Thiosulfate [extracellular space] ⇌ Thiosulfate [periplasm] | several | - | ODOCAPHA_00332 or ODOCAPHA_00999 or ODOCAPHA_01611 or ODOCAPHA_02184 or ODOCAPHA_02448 or ODOCAPHA_02710 or ODOCAPHA_02806 or ODOCAPHA_04552 | -
Tetracycline transport via diffusion (extracellular to periplasm) | Tetracycline [extracellular space] ⇌ Tetracycline [periplasm] | several | - | ODOCAPHA_00332 or ODOCAPHA_00999 or ODOCAPHA_02448 or ODOCAPHA_02806 | -
Tyramine transport via diffusion (extracellular to periplasm) | Tyramine [extracellular space] ⇌ Tyramine [periplasm] | several | - | ODOCAPHA_00332 or ODOCAPHA_00999 or ODOCAPHA_02184 or ODOCAPHA_02448 or ODOCAPHA_02710 or ODOCAPHA_02806 | -
Phopho-L-tyrosine transport via diffusion (extracellular to periplasm) | Phosphotyrosine [extracellular space] ⇌ Phosphotyrosine [periplasm] | several | - | ODOCAPHA_00332 or ODOCAPHA_00999 or ODOCAPHA_02184 or ODOCAPHA_02448 or ODOCAPHA_02710 or ODOCAPHA_02806 | -
L-tyrosine transport via diffusion (extracellular to periplasm) | L-Tyrosine [extracellular space] ⇌ L-Tyrosine [periplasm] | several | - | ODOCAPHA_00332 or ODOCAPHA_00999 or ODOCAPHA_02184 or ODOCAPHA_02448 or ODOCAPHA_02710 or ODOCAPHA_02806 | -
UDP-N-acetyl-D-glucosamine transport via diffusion (extracellular to periplasm) | UDP-N-acetyl-D-glucosamine [extracellular space] ⇌ UDP-N-acetyl-D-glucosamine [periplasm] | several | - | ODOCAPHA_00332 or ODOCAPHA_00999 or ODOCAPHA_02184 or ODOCAPHA_02448 or ODOCAPHA_02710 or ODOCAPHA_02806 | -
UDP-N-acetyl-D-galactosamine transport via diffusion (extracellular to periplasm) | UDP-N-acetyl-D-galactosamine [extracellular space] ⇌ UDP-N-acetyl-D-galactosamine [periplasm] | several | - | ODOCAPHA_00332 or ODOCAPHA_00999 or ODOCAPHA_02184 or ODOCAPHA_02448 or ODOCAPHA_02710 or ODOCAPHA_02806 | -
UDPgalactose transport via diffusion (extracellular to periplasm) | UDPgalactose [extracellular space] ⇌ UDPgalactose [periplasm] | several | - | ODOCAPHA_00332 or ODOCAPHA_00999 or ODOCAPHA_02184 or ODOCAPHA_02448 or ODOCAPHA_02710 or ODOCAPHA_02806 | -
UDP-D-glucuronate transport via diffusion (extracellular to periplasm) | UDP-D-glucuronate [extracellular space] ⇌ UDP-D-glucuronate [periplasm] | several | - | ODOCAPHA_00332 or ODOCAPHA_00999 or ODOCAPHA_02184 or ODOCAPHA_02448 or ODOCAPHA_02710 or ODOCAPHA_02806 | -
UDPglucose transport via diffusion (extracellular to periplasm) | UDPglucose [extracellular space] ⇌ UDPglucose [periplasm] | several | - | ODOCAPHA_00332 or ODOCAPHA_00999 or ODOCAPHA_02184 or ODOCAPHA_02448 or ODOCAPHA_02710 or ODOCAPHA_02806 | -
UMP transport via diffusion (extracellular to periplasm) | UMP [extracellular space] ⇌ UMP [periplasm] | several | - | ODOCAPHA_00332 or ODOCAPHA_00999 or ODOCAPHA_02184 or ODOCAPHA_02448 or ODOCAPHA_02710 or ODOCAPHA_02806 | -
Uric acid transport | Urate [extracellular space] ⇌ Urate [periplasm] | several | - | ODOCAPHA_00332 or ODOCAPHA_00999 or ODOCAPHA_02448 or ODOCAPHA_02806 | -
Uracil transport via diffusion (extracellular to periplasm) | Uracil [extracellular space] ⇌ Uracil [periplasm] | several | - | ODOCAPHA_00332 or ODOCAPHA_00999 or ODOCAPHA_02184 or ODOCAPHA_02448 or ODOCAPHA_02710 or ODOCAPHA_02806 | -
Urea transport via diffusion (extracellular to periplasm) | Urea [extracellular space] ⇌ Urea [periplasm] | several | - | ODOCAPHA_00332 or ODOCAPHA_00999 or ODOCAPHA_02184 or ODOCAPHA_02448 or ODOCAPHA_02710 or ODOCAPHA_02806 | -
L-valine transport via diffusion (extracellular to periplasm) | L-Valine [extracellular space] ⇌ L-Valine [periplasm] | several | - | ODOCAPHA_00332 or ODOCAPHA_00999 or ODOCAPHA_01611 or ODOCAPHA_02184 or ODOCAPHA_02448 or ODOCAPHA_02710 or ODOCAPHA_02806 or ODOCAPHA_04552 | -
Xanthine transport via diffusion (extracellular to periplasm) | Xanthine [extracellular space] ⇌ Xanthine [periplasm] | several | - | ODOCAPHA_00332 or ODOCAPHA_00999 or ODOCAPHA_02184 or ODOCAPHA_02448 or ODOCAPHA_02710 or ODOCAPHA_02806 | -
XMP transport via diffusion (extracellular to periplasm) | Xanthosine 5'-phosphate [extracellular space] ⇌ Xanthosine 5'-phosphate [periplasm] | several | - | ODOCAPHA_00332 or ODOCAPHA_00999 or ODOCAPHA_02184 or ODOCAPHA_02448 or ODOCAPHA_02710 or ODOCAPHA_02806 | -
Xanthosine transport via diffusion (extracellular to periplasm) | Xanthosine [extracellular space] ⇌ Xanthosine [periplasm] | several | - | ODOCAPHA_00332 or ODOCAPHA_00999 or ODOCAPHA_02184 or ODOCAPHA_02448 or ODOCAPHA_02710 or ODOCAPHA_02806 | -
L-xylulose transport via diffusion (extracellular to periplasm) | L-Xylulose [extracellular space] ⇌ L-Xylulose [periplasm] | several | - | ODOCAPHA_00332 or ODOCAPHA_00999 or ODOCAPHA_02184 or ODOCAPHA_02448 or ODOCAPHA_02710 or ODOCAPHA_02806 | -
D-xylose transport via diffusion (extracellular to periplasm) | D-Xylose [extracellular space] ⇌ D-Xylose [periplasm] | several | - | ODOCAPHA_00332 or ODOCAPHA_00999 or ODOCAPHA_02184 or ODOCAPHA_02448 or ODOCAPHA_02710 or ODOCAPHA_02806 | -
Zinc (Zn+2) transport via diffusion (extracellular to periplasm) | Zinc [extracellular space] ⇌ Zinc [periplasm] | several | - | ODOCAPHA_00332 or ODOCAPHA_00999 or ODOCAPHA_01611 or ODOCAPHA_02184 or ODOCAPHA_02448 or ODOCAPHA_02710 or ODOCAPHA_02806 or ODOCAPHA_04552 | -

Subsystem: Transport, Outer Membrane Porin